AGORA2 Escherichia coli P0299917 2: Glycine, serine, alanine, and threonine metabolism
Organism: Escherichia coli P0299917 2
21 reactions and 26 genes.

- ammonioacetone + Water + O2 → Hydrogen peroxide + methylglyoxal + Ammonium in the cytosol. Aminoacetone:Oxygen Oxidoreductase (Deaminating) (Flavin-Containing) (EC 1.4.3.21, 1.4.3.4, 1.4.3.6), encoded by ECP02999172_RS08535.
- L-aspartate + ATP → 4-Phospho-L-aspartate + ADP in the cytosol. aspartate kinase, irreversible, encoded by 1116048.3.4431.peg or 1116048.3.4510.peg or 1116048.3.4988.peg.
- L-Aspartate 4-semialdehyde + Nicotinamide adenine dinucleotide phosphate + hydrogenphosphate ⇌ 4-Phospho-L-aspartate + proton + Nicotinamide adenine dinucleotide phosphate - reduced in the cytosol. aspartate-semialdehyde dehydrogenase (EC 1.2.1.11), encoded by 1116048.3.2665_2.peg or 1116048.3.3787_2.peg.
- Choline + Nicotinamide adenine dinucleotide → betaine aldehyde + proton + Nicotinamide adenine dinucleotide - reduced in the cytosol. choline dehydrogenase (EC 1.1.1.-, 1.1.1.1), encoded by ECP02999172_RS01620.
- betaine aldehyde + Water + Nicotinamide adenine dinucleotide → glycine betaine + 2 proton + Nicotinamide adenine dinucleotide - reduced in the cytosol. betaine-aldehyde dehydrogenase (EC 1.2.1.8), encoded by ECP02999172_RS01625.
- betaine aldehyde + Water + Nicotinamide adenine dinucleotide phosphate → glycine betaine + 2 proton + Nicotinamide adenine dinucleotide phosphate - reduced in the cytosol. betaine-aldehyde dehydrogenase (EC 1.2.1.8), encoded by ECP02999172_RS01625.
- L-homoserine + Nicotinamide adenine dinucleotide ⇌ L-Aspartate 4-semialdehyde + proton + Nicotinamide adenine dinucleotide - reduced in the cytosol. homoserine dehydrogenase (NADH) (EC 1.1.1.3), encoded by 1116048.3.4431_1.peg or 1116048.3.4988_1.peg.
- L-homoserine + Nicotinamide adenine dinucleotide phosphate ⇌ L-Aspartate 4-semialdehyde + proton + Nicotinamide adenine dinucleotide phosphate - reduced in the cytosol. homoserine dehydrogenase (NADPH) (EC 1.1.1.3), encoded by 1116048.3.4431.peg or 1116048.3.4988.peg.
- ATP + L-homoserine → ADP + proton + O-phosphonato-L-homoserine(2-) in the cytosol. homoserine kinase (EC 2.7.1.39), encoded by 1116048.3.4989_6.peg.
- Water + O-phosphonato-L-homoserine(2-) → hydrogenphosphate + L-threonine in the cytosol. Threonine Synthase (EC 4.2.3.1), encoded by 1116048.3.4990.peg.
- L-threonine → Acetaldehyde + Glycine in the cytosol. Threonine aldolase, encoded by 1116048.3.1013.peg.
- Glycine + proton + Lipoylprotein → S-Aminomethyldihydrolipoylprotein + Carbon dioxide in the cytosol. glycine-cleavage complex (EC 1.4.4.2), encoded by ECP02999172_RS16540.
- S-Aminomethyldihydrolipoylprotein + 5,6,7,8-Tetrahydrofolate → Dihydrolipolprotein + 5,10-Methylenetetrahydrofolate + Ammonium in the cytosol. glycine cleavage complex (EC 2.1.2.10), encoded by ECP02999172_RS16545 and ECP02999172_RS16550.
- Dihydrolipolprotein + Nicotinamide adenine dinucleotide → proton + Lipoylprotein + Nicotinamide adenine dinucleotide - reduced in the cytosol. glycine-cleavage complex (EC 1.8.1.4), encoded by ECP02999172_RS00565 or (ECP02999172_RS16545 and ECP02999172_RS16540) or unknown genes and ECP02999172_RS16545).
- L-serine + 5,6,7,8-Tetrahydrofolate ⇌ Glycine + Water + 5,10-Methylenetetrahydrofolate in the cytosol. Glycine Hydroxymethyltransferase, Reversible (EC 2.1.2.1), encoded by 1116048.3.2884.peg.
- Acetyl-CoA + Glycine ⇌ L-2-amino-3-oxobutanoic acid + Coenzyme A in the cytosol. glycine C-acetyltransferase (EC 2.3.1.29), encoded by 1116048.3.3365_5.peg or 1116048.3.4026_4.peg.
- Nicotinamide adenine dinucleotide + L-threonine → L-2-amino-3-oxobutanoic acid + proton + Nicotinamide adenine dinucleotide - reduced in the cytosol. L-threonine dehydrogenase (EC 1.1.1.103), encoded by 1116048.3.4025.peg.
- L-threonine → 2-Oxobutanoate + Ammonium in the cytosol. L-Threonine Deaminase (EC 4.3.1.19), encoded by 1116048.3.3519_2.peg or 1116048.3.4182_3.peg.
- 3-phosphonatooxypyruvate(3-) + L-glutamate → 2-Oxoglutarate + O-Phospho-L-serine in the cytosol. Phosphoserine Transaminase (EC 2.6.1.52), encoded by 1116048.3.1097_2.peg.
- Water + O-Phospho-L-serine → hydrogenphosphate + L-serine in the cytosol. Phosphoserine Phosphatase (L-Serine) (EC 3.1.3.3), encoded by 1116048.3.4971_4.peg.
- D-serine → Ammonium + Pyruvate in the cytosol. d_Serine deaminase (EC 4.3.1.18), encoded by ECP02999172_RS13790.

Genes: ECP02999172_RS08535, 1116048.3.2665_2.peg, 1116048.3.3787_2.peg, 1116048.3.4431.peg, 1116048.3.4510.peg, 1116048.3.4988.peg, ECP02999172_RS01625, ECP02999172_RS01620, ECP02999172_RS16540, ECP02999172_RS16545, ECP02999172_RS16550, ECP02999172_RS00565, 1116048.3.2884.peg, 1116048.3.3365_5.peg, 1116048.3.4026_4.peg, 1116048.3.4431_1.peg, 1116048.3.4988_1.peg, 1116048.3.4989_6.peg, 1116048.3.1097_2.peg, 1116048.3.4971_4.peg, ECP02999172_RS13790, 1116048.3.1013.peg, 1116048.3.4025.peg, 1116048.3.3519_2.peg, 1116048.3.4182_3.peg, 1116048.3.4990.peg